Pathway: Chlorocyclohexane and chlorobenzene degradation - Klebsiella oxytoca CAV1374
KEGG pathway koc00361
Organism: Klebsiella oxytoca CAV1374 (Prokaryotes > Bacteria > Enterobacteria > Klebsiella)
Derived from the reference map by orthology, which does not show that the pathway is active here.
Class: Metabolism > Xenobiotics biodegradation and metabolism

Reactions:
  2,5-Dichloro-carboxymethylenebut-2-en-4-olide => 2,5-Dichloro-4-oxohex-2-enedioate. 2,5-Dichloro-carboxymethylenebut-2-en-4-olide + H2O <=> 2,5-Dichloro-4-oxohex-2-enedioate (R06835, EC 3.1.1.45). Catalysed by carboxymethylenebutenolidase: AB185_10940, AB185_05985.
  cis-2-Chloro-4-carboxymethylenebut-2-en-1,4-olide => 2-Chloromaleylacetate. cis-2-Chloro-4-carboxymethylenebut-2-en-1,4-olide + H2O <=> 2-Chloromaleylacetate (R05511, EC 3.1.1.45). Catalysed by carboxymethylenebutenolidase: AB185_10940, AB185_05985.
  trans-4-Carboxymethylenebut-2-en-4-olide => 2-Maleylacetate. trans-4-Carboxymethylenebut-2-en-4-olide + H2O <=> 2-Maleylacetate (R06838, EC 3.1.1.45). Catalysed by carboxymethylenebutenolidase: AB185_10940, AB185_05985.
  4-Chlorocatechol => 3-Chloro-cis,cis-muconate. 4-Chlorocatechol + Oxygen <=> 3-Chloro-cis,cis-muconate (R04258, EC 1.13.11.1). Catalysed by catechol 1,2-dioxygenase: AB185_22215.
  cis-4-Carboxymethylenebut-2-en-4-olide => 2-Maleylacetate. cis-4-Carboxymethylenebut-2-en-4-olide + H2O <=> 2-Maleylacetate (R03893, EC 3.1.1.45). Catalysed by carboxymethylenebutenolidase: AB185_10940, AB185_05985.
  3-Chloro-cis,cis-muconate => Protoanemonin. 3-Chloro-cis,cis-muconate <=> Protoanemonin + Hydrochloric acid + CO2 (R05390, EC 5.5.1.1). Catalysed by muconate cycloisomerase: AB185_22205.
  Protoanemonin => cis-Acetylacrylate. Protoanemonin + H2O <=> cis-Acetylacrylate (R05510, EC 3.1.1.45). Catalysed by carboxymethylenebutenolidase: AB185_10940, AB185_05985.
  Tetrachlorocatechol => Tetrachloro-cis,cis-muconate. Tetrachlorocatechol + Oxygen <=> Tetrachloro-cis,cis-muconate (R09134, EC 1.13.11.1). Catalysed by catechol 1,2-dioxygenase: AB185_22215.
  2,3,5-Trichlorodienelactone => 2,3,5-Trichloromaleylacetate. 2,3,5-Trichlorodienelactone + H2O <=> 2,3,5-Trichloromaleylacetate (R09136, EC 3.1.1.45). Catalysed by carboxymethylenebutenolidase: AB185_10940, AB185_05985.
